One subsystem of E_coli_CFT073 (behzadk/ParaGEM), a genome-scale metabolic model of an organism or community that the file does not name: 12 reactions and 32 genes.
The model file names no subsystems; reactions are grouped by the subsystem or pathway that their identifiers have in BiGG, VMH, KEGG or MetaCyc, so a group may be only a fragment of its pathway.

1. Alanyl aminopeptidase (cys-gly), EC 3.4.13.18
   Cys-Gly + H2O -> L-Cysteine + Glycine  (cytosol)
   Genes: AAN78864_1 or AAN79543_1 or AAN81498_1 or AAN81506_1 or AAN83782_1

2. Cysteine Desulfhydrase, EC 4.4.1.8
   L-Cysteine + H2O -> Hydrogen sulfide + Ammonium + Pyruvate  (cytosol)
   Genes: AAN82186_1 or AAN83063_1

3. Cysteine synthase, EC 2.5.1.65
   O-Acetyl-L-serine + Hydrogen sulfide -> Acetate + L-Cysteine + H+  (cytosol)
   Genes: AAN81398_1 or AAN81405_1

4. D-cysteine desulfhydrase, EC 4.4.1.15
   D-Cysteine + H2O -> Hydrogen sulfide + Ammonium + Pyruvate  (cytosol)
   Genes: AAN80792_1 or AAN80795_1

5. Sulfate adenyltransferase, EC 2.7.7.4
   ATP + GTP + H2O + Sulfate -> Adenosine 5'-phosphosulfate + GDP + Phosphate + Diphosphate  (cytosol)
   Genes: AAN83363_1 or (AAN81767_1 and AAN81768_1) or (AAN81768_1 and AAN83876_1)

6. Adenylyl-sulfate kinase, EC 2.7.1.25
   Adenosine 5'-phosphosulfate + ATP -> ADP + H+ + 3'-Phosphoadenylyl sulfate  (cytosol)
   Genes: AAN81042_1 or AAN81766_1

7. Phosphoadenylyl-sulfate reductase (thioredoxin), EC 1.8.4.8
   3'-Phosphoadenylyl sulfate + Reduced thioredoxin -> 2 H+ + Adenosine 3',5'-bisphosphate + Sulfite + Oxidized thioredoxin  (cytosol)
   Genes: AAN79090_1 or AAN81770_1 or AAN83631_1 or (AAN79090_1 and AAN81770_1) or (AAN81556_1 and AAN81770_1) or (AAN81770_1 and AAN83133_1)

8. 3',5'-bisphosphate nucleotidase, EC 3.1.3.7
   H2O + Adenosine 3',5'-bisphosphate -> AMP + Phosphate  (cytosol)
   Genes: AAN83734_1

9. Sulfite reductase  NADPH2, EC 1.8.1.2
   5 H+ + 3 NADPH + Sulfite -> 3 H2O + Hydrogen sulfide + 3 NADP+  (cytosol)
   Genes: AAN83102_1 or (AAN81771_1 and AAN81772_1)

10. Phosphoadenylyl-sulfate reductase (glutaredoxin), EC 1.8.4.8
   Glutaredoxin (reduced) + 3'-Phosphoadenylyl sulfate -> Glutaredoxin (oxidized) + 2 H+ + Adenosine 3',5'-bisphosphate + Sulfite  (cytosol)
   Genes: AAN81770_1 or (AAN79455_1 and AAN81770_1) or (AAN79804_1 and AAN81770_1) or (AAN80508_1 and AAN81770_1) or (AAN81770_1 and AAN82869_1)

11. Serine O-acetyltransferase, EC 2.3.1.30
   Acetyl-CoA + L-Serine <-> O-Acetyl-L-serine + CoA  (cytosol)
   Genes: AAN82865_1

12. O-acetyl-L-serine sulfhydrylase, EC 2.5.1.47
   O-Acetyl-L-serine + Thiosulfate -> Acetate + S-Sulfo-L-cysteine  (cytosol)
   Genes: AAN80817_1 or AAN81405_1

Subsystem: Cysteine Metabolism